Path2Models BMID000000140885: Selenocompound metabolism
Organism: Vibrio cholerae serotype O1 (strain ATCC 39315 / El Tor Inaba N16961)
8 reactions and 8 genes.
The model assigns no subsystems; reactions are grouped by the KEGG pathway of their KEGG reaction, so a group may be only a fragment of its pathway. Arrows are two-way because the pipeline did not curate directions.

1. Hydrogen selenide:NADP+ oxidoreductase (MNXR15372_i), EC 1.8.1.2, 1.8.1.9
   2 H(+) + 3 H2O + 3 NADP(+) + hydrogen selenide <-> 5 H(+) + selenous acid + 3 NADPH  (intracellular)
   Genes: VC1182

2. ATP:selenate adenylyltransferase (MNXR55908_i), EC 2.7.7.4
   2 H(+) + selenic acid + ATP <-> 2 H(+) + diphosphate(3-) + adenosine 5'-phosphoselenate  (intracellular)
   Genes: VC2559 or VC2560

3. Selenomethionine:tRNAMet ligase (AMP-forming) (MNXR59708_i), EC 6.1.1.10
   diphosphate(3-) + AMP + Sem-tRNA(Met) <-> L-selenomethionine + ATP + tRNA(Met)  (intracellular)
   Genes: VC1036

4. 5-methyltetrahydropteroyltri-L-glutamate:L-selenohomocysteine Se-methyltransferase (MNXR61122_i), EC 2.1.1.13, 2.1.1.14
   5 H(+) + L-selenomethionine + tetrahydropteroyltri-L-glutamate(4-) <-> 5 H(+) + selenohomocysteine + 5-methyltetrahydropteroyltri-L-glutamate(4-)  (intracellular)
   Genes: VC0390 or VC1704

5. Selenocystathionine L-homocysteine-lyase (deaminating) (MNXR15847_i), EC 4.4.1.8
   2 H(+) + NH4(+) + pyruvate + selenohomocysteine <-> 2 H(+) + L-selenocystathionine + H2O  (intracellular)
   Genes: VC1671

6. O-phosphorylhomoserine:selenocysteine Se-(3-amino-3-carboxypropyl)transferase (MNXR15849_i), EC 2.5.1.-, 2.5.1.48
   H(+) + O-phosphonato-L-homoserine(2-) + L-selenocysteine zwitterion <-> H(+) + L-selenocystathionine + phosphate  (intracellular)
   Genes: VC2683

7. O4-succinyl-L-homoserine:L-selenocysteine Se-(3-amino-3-carboxypropyl)transferase (MNXR11613_i), EC 2.5.1.48
   H(+) + L-selenocystathionine + succinate(2-) <-> L-selenocysteine zwitterion + O-succinyl-L-homoserinate(1-)  (intracellular)
   Genes: VC2683

8. methaneselenol:NADP+ oxidoreductase (MNXR61128_i), EC 1.8.1.9
   2 H2O + 2 NADP(+) + methylselenol <-> 2 H(+) + Methylselenic acid + 2 NADPH  (intracellular)
   Genes: VC1182